NAD metabolism in Campylobacter coli H9
Subsystem of AGORA2 Campylobacter coli H9, a genome-scale metabolic model of Campylobacter coli H9, version 2.01. It holds 11 reactions and 8 genes.

- ATP + NAD+ -> ADP + H+ + NADP+ in the cytosol. NAD Kinase (EC 2.7.1.23), encoded by CCO94_RS05780.
- dTTP + NAD+ -> dTDP + H+ + NADP+ in the cytosol. NAD kinase (dTTP) (EC 2.7.1.23), encoded by CCO94_RS05780.
- ADP + H+ + NMN -> ATP + N-Ribosylnicotinamide in the cytosol. NMN phosphatase (EC 3.1.3.2), encoded by CCO94_RS03310.
- phosphate + N-Ribosylnicotinamide <-> H+ + Nicotinamide + alpha-D-Ribose 1-phosphate in the cytosol. Purine-Nucleoside Phosphorylase (EC 2.4.2.-, 2.4.2.1), encoded by FOC43_RS07225.
- H2O + Nicotinamide -> Nicotinate + Ammonium in the cytosol. nicotinamidase (EC 3.5.1.19), encoded by CCO94_RS00720.
- H+ + Nicotinate + 5-Phospho-alpha-D-ribose 1-diphosphate -> Nicotinate D-ribonucleotide + Diphosphate in the cytosol. NAPRTase (EC 2.4.2.11), encoded by CCO94_RS00880 or WP_002845319.1.
- ATP + H+ + Nicotinate D-ribonucleotide -> Deamino-NAD+ + Diphosphate in the cytosol. Nicotinate-Nucleotide Adenylyltransferase (EC 2.7.7.1, 2.7.7.18), no gene assigned.
- ATP + Deamino-NAD+ + Ammonium -> AMP + H+ + NAD+ + Diphosphate in the cytosol. NAD synthase (nh3) (EC 6.3.1.5, 6.3.5.1), encoded by CCO94_RS01620 or purS.
- ATP + Deamino-NAD+ + L-glutamine + H2O -> AMP + L-glutamate + H+ + NAD+ + Diphosphate in the cytosol. NAD Synthase (Glutamine-Hydrolysing) (EC 6.3.5.1), encoded by purS.
- 5,6-Dimethylbenzimidazole + Nicotinate D-ribonucleotide -> N1-(5-Phospho-alpha-D-ribosyl)-5,6-dimethylbenzimidazole + H+ + Nicotinate in the cytosol. Nicotinate-nucleotide dimethylbenzimidazole phosphoribosyltransferase (EC 2.4.2.21), no gene assigned.
- H+ + Nicotinate + alpha-D-Ribose 1-phosphate <-> Nicotinate D-ribonucleoside + phosphate in the cytosol. nucleotide phosphatase (EC 2.4.2.1), encoded by FOC43_RS07225.

Genes: CCO94_RS05780, CCO94_RS01620, purS, CCO94_RS00880, WP_002845319.1, CCO94_RS03310, CCO94_RS00720, FOC43_RS07225